ecModel_batch (SysBioChalmers/EnzymeConstrained_humanModels): Transport, extracellular (part 1 of 8)
Organism: Homo sapiens
2017 reactions and 152 genes.

- 2 ATP [cytosol] + cholate [cytosol] + 2 H2O [cytosol] -> 2 ADP [cytosol] + cholate [extracellular] + 2 Pi [cytosol]. HMR_1849, encoded by ABCC3.
- ATP [endoplasmic reticulum] + bilirubin-bisglucuronoside [endoplasmic reticulum] + H2O [endoplasmic reticulum] -> ADP [endoplasmic reticulum] + bilirubin-bisglucuronoside [extracellular] + Pi [endoplasmic reticulum]. HMR_1895, encoded by ABCC2 or ABCC1.
- bilirubin-bisglucuronoside [extracellular] -> bilirubin-bisglucuronoside [cytosol]. (reversible), no gene assigned.
- bilirubin-bisglucuronoside [cytosol] -> bilirubin-bisglucuronoside [extracellular]. HMR_6250, no gene assigned.
- ATP [endoplasmic reticulum] + bilirubin-monoglucuronoside [endoplasmic reticulum] + H2O [endoplasmic reticulum] -> ADP [endoplasmic reticulum] + bilirubin-monoglucuronoside [extracellular] + Pi [endoplasmic reticulum]. HMR 1897, encoded by ABCC2 or ABCC1.
- bilirubin-monoglucuronoside [extracellular] -> bilirubin-monoglucuronoside [cytosol]. (reversible), no gene assigned.
- bilirubin-monoglucuronoside [cytosol] -> bilirubin-monoglucuronoside [extracellular]. HMR_6258, no gene assigned.
- ATP [cytosol] + bilirubin-monoglucuronoside [cytosol] + H2O [cytosol] -> ADP [cytosol] + bilirubin-monoglucuronoside [extracellular] + Pi [cytosol]. HMR_8633, encoded by ABCC1.
- 1-acylglycerol-chylomicron pool [extracellular] -> 1-acylglycerol-chylomicron pool [cytosol]. HMR_0004, no gene assigned.
- NEFA blood pool in -> 0.0048 (10Z)-heptadecenoic acid + 0.0016 (11Z,14Z)-eicosadienoic acid + 0.0016 (11Z,14Z,17Z)-eicosatrienoic acid + 0.0001 (13Z)-eicosenoic acid + 0.0001 (13Z)-octadecenoic acid + 0.0001 (13Z,16Z)-docosadienoic acid + 0.0001 (4Z,7Z,10Z,13Z,16Z)-DPA + 0.0001 (6Z,9Z)-octadecadienoic acid + 0.0001 (6Z,9Z,12Z,15Z,18Z)-TPA + 0.0001 (6Z,9Z,12Z,15Z,18Z,21Z)-THA + 0.0001 (7Z)-octadecenoic acid + 0.0001 (7Z)-tetradecenoic acid + 0.0001 (9E)-tetradecenoic acid + 0.0001 (9Z,12Z,15Z,18Z)-TTA + 0.0001 (9Z,12Z,15Z,18Z,21Z)-TPA + 0.0001 10,13,16,19-docosatetraenoic acid + 0.0001 10,13,16-docosatriynoic acid + 0.0001 12,15,18,21-tetracosatetraenoic acid + 0.0001 13,16,19-docosatrienoic acid + 0.0001 7-palmitoleic acid + 0.0001 8,11-eicosadienoic acid + 0.0001 9-eicosenoic acid + 0.0001 9-heptadecylenic acid + 0.0017 adrenic acid + 0.0137 arachidonate + 0.0007 behenic acid + 0.0005 cerotic acid + 0.0001 cis-cetoleic acid + 0.0002 cis-erucic acid + 0.0001 cis-gondoic acid + 0.0001 cis-vaccenic acid + 0.0046 DHA + 0.0025 dihomo-gamma-linolenate + 0.0019 DPA + 0.0011 eicosanoate + 0.0001 elaidate + 0.002 EPA + 0.0048 gamma-linolenate + 0.0001 henicosanoic acid + 0.0034 lauric acid + 0.0012 lignocerate + 0.071 linoleate + 0.0005 linolenate + 0.0056 margaric acid + 0.0005 mead acid + 0.0283 myristic acid + 0.0003 nervonic acid + 0.0001 nonadecylic acid + 0.3746 oleate + 0.0001 omega-3-arachidonic acid + 0.2949 palmitate + 0.0686 palmitolate + 0.003 pentadecylic acid + 0.0001 physeteric acid + 0.1031 stearate + 0.0001 stearidonic acid + 0.0002 tricosanoic acid + 0.0001 tridecylic acid + 0.0001 ximenic acid in the extracellular. HMR 0015, no gene assigned.
- (10Z)-heptadecenoic acid -> pmet_HMR_0240 in the extracellular. (arm), encoded by FABP3 or SLC27A1 or CD36 or SLC27A3 or FABP1 or FABP5 or SLC27A4 or FABP4.
- 4.6296e-05 prot_P05413 [extracellular] + pmet_HMR_0240 [extracellular] -> (10Z)-heptadecenoic acid [cytosol]. (No1), encoded by FABP3.
- (10Z)-heptadecenoic acid [cytosol] + ATP [cytosol] + H2O [cytosol] -> (10Z)-heptadecenoic acid [extracellular] + ADP [cytosol] + Pi [cytosol]. HMR 0243, encoded by ABCA1.
- 4.6296e-05 prot_Q6PCB7 [extracellular] + pmet_HMR_0240 [extracellular] -> (10Z)-heptadecenoic acid [cytosol]. (No2), encoded by SLC27A1.
- 4.6296e-05 prot_P16671 [extracellular] + pmet_HMR_0240 [extracellular] -> (10Z)-heptadecenoic acid [cytosol]. (No3), encoded by CD36.
- 4.6296e-05 prot_Q5K4L6 [extracellular] + pmet_HMR_0240 [extracellular] -> (10Z)-heptadecenoic acid [cytosol]. (No4), encoded by SLC27A3.
- 4.6296e-05 prot_P07148 [extracellular] + pmet_HMR_0240 [extracellular] -> (10Z)-heptadecenoic acid [cytosol]. (No5), encoded by FABP1.
- 4.6296e-05 prot_Q01469 [extracellular] + pmet_HMR_0240 [extracellular] -> (10Z)-heptadecenoic acid [cytosol]. (No6), encoded by FABP5.
- 4.6296e-05 prot_Q6P1M0 [extracellular] + pmet_HMR_0240 [extracellular] -> (10Z)-heptadecenoic acid [cytosol]. (No7), encoded by SLC27A4.
- 4.6296e-05 prot_P15090 [extracellular] + pmet_HMR_0240 [extracellular] -> (10Z)-heptadecenoic acid [cytosol]. (No8), encoded by FABP4.
- (11Z,14Z)-eicosadienoic acid -> pmet_HMR_0428 in the extracellular. (arm), encoded by FABP3 or SLC27A1 or CD36 or SLC27A3 or FABP1 or FABP5 or SLC27A4 or FABP4.
- 4.6296e-05 prot_P05413 [extracellular] + pmet_HMR_0428 [extracellular] -> (11Z,14Z)-eicosadienoic acid [cytosol]. (No1), encoded by FABP3.
- (11Z,14Z)-eicosadienoic acid [cytosol] + ATP [cytosol] + H2O [cytosol] -> (11Z,14Z)-eicosadienoic acid [extracellular] + ADP [cytosol] + Pi [cytosol]. HMR 0431, encoded by ABCA1.
- 4.6296e-05 prot_Q6PCB7 [extracellular] + pmet_HMR_0428 [extracellular] -> (11Z,14Z)-eicosadienoic acid [cytosol]. (No2), encoded by SLC27A1.
- 4.6296e-05 prot_P16671 [extracellular] + pmet_HMR_0428 [extracellular] -> (11Z,14Z)-eicosadienoic acid [cytosol]. (No3), encoded by CD36.
- 4.6296e-05 prot_Q5K4L6 [extracellular] + pmet_HMR_0428 [extracellular] -> (11Z,14Z)-eicosadienoic acid [cytosol]. (No4), encoded by SLC27A3.
- 4.6296e-05 prot_P07148 [extracellular] + pmet_HMR_0428 [extracellular] -> (11Z,14Z)-eicosadienoic acid [cytosol]. (No5), encoded by FABP1.
- 4.6296e-05 prot_Q01469 [extracellular] + pmet_HMR_0428 [extracellular] -> (11Z,14Z)-eicosadienoic acid [cytosol]. (No6), encoded by FABP5.
- 4.6296e-05 prot_Q6P1M0 [extracellular] + pmet_HMR_0428 [extracellular] -> (11Z,14Z)-eicosadienoic acid [cytosol]. (No7), encoded by SLC27A4.
- 4.6296e-05 prot_P15090 [extracellular] + pmet_HMR_0428 [extracellular] -> (11Z,14Z)-eicosadienoic acid [cytosol]. (No8), encoded by FABP4.
- (11Z,14Z,17Z)-eicosatrienoic acid -> pmet_HMR_0380 in the extracellular. (arm), encoded by FABP3 or SLC27A1 or CD36 or SLC27A3 or FABP1 or FABP5 or SLC27A4 or FABP4.
- 4.6296e-05 prot_P05413 [extracellular] + pmet_HMR_0380 [extracellular] -> (11Z,14Z,17Z)-eicosatrienoic acid [cytosol]. (No1), encoded by FABP3.
- (11Z,14Z,17Z)-eicosatrienoic acid [cytosol] + ATP [cytosol] + H2O [cytosol] -> (11Z,14Z,17Z)-eicosatrienoic acid [extracellular] + ADP [cytosol] + Pi [cytosol]. HMR 0383, encoded by ABCA1.
- 4.6296e-05 prot_Q6PCB7 [extracellular] + pmet_HMR_0380 [extracellular] -> (11Z,14Z,17Z)-eicosatrienoic acid [cytosol]. (No2), encoded by SLC27A1.
- 4.6296e-05 prot_P16671 [extracellular] + pmet_HMR_0380 [extracellular] -> (11Z,14Z,17Z)-eicosatrienoic acid [cytosol]. (No3), encoded by CD36.
- 4.6296e-05 prot_Q5K4L6 [extracellular] + pmet_HMR_0380 [extracellular] -> (11Z,14Z,17Z)-eicosatrienoic acid [cytosol]. (No4), encoded by SLC27A3.
- 4.6296e-05 prot_P07148 [extracellular] + pmet_HMR_0380 [extracellular] -> (11Z,14Z,17Z)-eicosatrienoic acid [cytosol]. (No5), encoded by FABP1.
- 4.6296e-05 prot_Q01469 [extracellular] + pmet_HMR_0380 [extracellular] -> (11Z,14Z,17Z)-eicosatrienoic acid [cytosol]. (No6), encoded by FABP5.
- 4.6296e-05 prot_Q6P1M0 [extracellular] + pmet_HMR_0380 [extracellular] -> (11Z,14Z,17Z)-eicosatrienoic acid [cytosol]. (No7), encoded by SLC27A4.
- 4.6296e-05 prot_P15090 [extracellular] + pmet_HMR_0380 [extracellular] -> (11Z,14Z,17Z)-eicosatrienoic acid [cytosol]. (No8), encoded by FABP4.
- (13Z)-eicosenoic acid -> pmet_HMR_0288 in the extracellular. (arm), encoded by FABP3 or SLC27A1 or CD36 or SLC27A3 or FABP1 or FABP5 or SLC27A4 or FABP4.
- 4.6296e-05 prot_P05413 [extracellular] + pmet_HMR_0288 [extracellular] -> (13Z)-eicosenoic acid [cytosol]. (No1), encoded by FABP3.
- (13Z)-eicosenoic acid [cytosol] + ATP [cytosol] + H2O [cytosol] -> (13Z)-eicosenoic acid [extracellular] + ADP [cytosol] + Pi [cytosol]. HMR 0291, encoded by ABCA1.
- 4.6296e-05 prot_Q6PCB7 [extracellular] + pmet_HMR_0288 [extracellular] -> (13Z)-eicosenoic acid [cytosol]. (No2), encoded by SLC27A1.
- 4.6296e-05 prot_P16671 [extracellular] + pmet_HMR_0288 [extracellular] -> (13Z)-eicosenoic acid [cytosol]. (No3), encoded by CD36.
- 4.6296e-05 prot_Q5K4L6 [extracellular] + pmet_HMR_0288 [extracellular] -> (13Z)-eicosenoic acid [cytosol]. (No4), encoded by SLC27A3.
- 4.6296e-05 prot_P07148 [extracellular] + pmet_HMR_0288 [extracellular] -> (13Z)-eicosenoic acid [cytosol]. (No5), encoded by FABP1.
- 4.6296e-05 prot_Q01469 [extracellular] + pmet_HMR_0288 [extracellular] -> (13Z)-eicosenoic acid [cytosol]. (No6), encoded by FABP5.
- 4.6296e-05 prot_Q6P1M0 [extracellular] + pmet_HMR_0288 [extracellular] -> (13Z)-eicosenoic acid [cytosol]. (No7), encoded by SLC27A4.
- 4.6296e-05 prot_P15090 [extracellular] + pmet_HMR_0288 [extracellular] -> (13Z)-eicosenoic acid [cytosol]. (No8), encoded by FABP4.
- (13Z)-octadecenoic acid -> pmet_HMR_0254 in the extracellular. (arm), encoded by FABP3 or SLC27A1 or CD36 or SLC27A3 or FABP1 or FABP5 or SLC27A4 or FABP4.
- 4.6296e-05 prot_P05413 [extracellular] + pmet_HMR_0254 [extracellular] -> (13Z)-octadecenoic acid [cytosol]. (No1), encoded by FABP3.
- (13Z)-octadecenoic acid [cytosol] + ATP [cytosol] + H2O [cytosol] -> (13Z)-octadecenoic acid [extracellular] + ADP [cytosol] + Pi [cytosol]. HMR 0257, encoded by ABCA1.
- 4.6296e-05 prot_Q6PCB7 [extracellular] + pmet_HMR_0254 [extracellular] -> (13Z)-octadecenoic acid [cytosol]. (No2), encoded by SLC27A1.
- 4.6296e-05 prot_P16671 [extracellular] + pmet_HMR_0254 [extracellular] -> (13Z)-octadecenoic acid [cytosol]. (No3), encoded by CD36.
- 4.6296e-05 prot_Q5K4L6 [extracellular] + pmet_HMR_0254 [extracellular] -> (13Z)-octadecenoic acid [cytosol]. (No4), encoded by SLC27A3.
- 4.6296e-05 prot_P07148 [extracellular] + pmet_HMR_0254 [extracellular] -> (13Z)-octadecenoic acid [cytosol]. (No5), encoded by FABP1.
- 4.6296e-05 prot_Q01469 [extracellular] + pmet_HMR_0254 [extracellular] -> (13Z)-octadecenoic acid [cytosol]. (No6), encoded by FABP5.
- 4.6296e-05 prot_Q6P1M0 [extracellular] + pmet_HMR_0254 [extracellular] -> (13Z)-octadecenoic acid [cytosol]. (No7), encoded by SLC27A4.
- 4.6296e-05 prot_P15090 [extracellular] + pmet_HMR_0254 [extracellular] -> (13Z)-octadecenoic acid [cytosol]. (No8), encoded by FABP4.
- (13Z,16Z)-docosadienoic acid -> pmet_HMR_0432 in the extracellular. (arm), encoded by FABP3 or SLC27A1 or CD36 or SLC27A3 or FABP1 or FABP5 or SLC27A4 or FABP4.
- 4.6296e-05 prot_P05413 [extracellular] + pmet_HMR_0432 [extracellular] -> (13Z,16Z)-docosadienoic acid [cytosol]. (No1), encoded by FABP3.
- (13Z,16Z)-docosadienoic acid [cytosol] + ATP [cytosol] + H2O [cytosol] -> (13Z,16Z)-docosadienoic acid [extracellular] + ADP [cytosol] + Pi [cytosol]. HMR 0435, encoded by ABCA1.
- 4.6296e-05 prot_Q6PCB7 [extracellular] + pmet_HMR_0432 [extracellular] -> (13Z,16Z)-docosadienoic acid [cytosol]. (No2), encoded by SLC27A1.
- 4.6296e-05 prot_P16671 [extracellular] + pmet_HMR_0432 [extracellular] -> (13Z,16Z)-docosadienoic acid [cytosol]. (No3), encoded by CD36.
- 4.6296e-05 prot_Q5K4L6 [extracellular] + pmet_HMR_0432 [extracellular] -> (13Z,16Z)-docosadienoic acid [cytosol]. (No4), encoded by SLC27A3.
- 4.6296e-05 prot_P07148 [extracellular] + pmet_HMR_0432 [extracellular] -> (13Z,16Z)-docosadienoic acid [cytosol]. (No5), encoded by FABP1.
- 4.6296e-05 prot_Q01469 [extracellular] + pmet_HMR_0432 [extracellular] -> (13Z,16Z)-docosadienoic acid [cytosol]. (No6), encoded by FABP5.
- 4.6296e-05 prot_Q6P1M0 [extracellular] + pmet_HMR_0432 [extracellular] -> (13Z,16Z)-docosadienoic acid [cytosol]. (No7), encoded by SLC27A4.
- 4.6296e-05 prot_P15090 [extracellular] + pmet_HMR_0432 [extracellular] -> (13Z,16Z)-docosadienoic acid [cytosol]. (No8), encoded by FABP4.
- (4Z,7Z,10Z,13Z,16Z)-DPA -> pmet_HMR_0424 in the extracellular. (arm), encoded by FABP3 or SLC27A1 or CD36 or SLC27A3 or FABP1 or FABP5 or SLC27A4 or FABP4.
- 4.6296e-05 prot_P05413 [extracellular] + pmet_HMR_0424 [extracellular] -> (4Z,7Z,10Z,13Z,16Z)-DPA [cytosol]. (No1), encoded by FABP3.
- (4Z,7Z,10Z,13Z,16Z)-DPA [cytosol] + ATP [cytosol] + H2O [cytosol] -> (4Z,7Z,10Z,13Z,16Z)-DPA [extracellular] + ADP [cytosol] + Pi [cytosol]. HMR 0427, encoded by ABCA1.
- 4.6296e-05 prot_Q6PCB7 [extracellular] + pmet_HMR_0424 [extracellular] -> (4Z,7Z,10Z,13Z,16Z)-DPA [cytosol]. (No2), encoded by SLC27A1.
- 4.6296e-05 prot_P16671 [extracellular] + pmet_HMR_0424 [extracellular] -> (4Z,7Z,10Z,13Z,16Z)-DPA [cytosol]. (No3), encoded by CD36.
- 4.6296e-05 prot_Q5K4L6 [extracellular] + pmet_HMR_0424 [extracellular] -> (4Z,7Z,10Z,13Z,16Z)-DPA [cytosol]. (No4), encoded by SLC27A3.
- 4.6296e-05 prot_P07148 [extracellular] + pmet_HMR_0424 [extracellular] -> (4Z,7Z,10Z,13Z,16Z)-DPA [cytosol]. (No5), encoded by FABP1.
- 4.6296e-05 prot_Q01469 [extracellular] + pmet_HMR_0424 [extracellular] -> (4Z,7Z,10Z,13Z,16Z)-DPA [cytosol]. (No6), encoded by FABP5.
- 4.6296e-05 prot_Q6P1M0 [extracellular] + pmet_HMR_0424 [extracellular] -> (4Z,7Z,10Z,13Z,16Z)-DPA [cytosol]. (No7), encoded by SLC27A4.
- 4.6296e-05 prot_P15090 [extracellular] + pmet_HMR_0424 [extracellular] -> (4Z,7Z,10Z,13Z,16Z)-DPA [cytosol]. (No8), encoded by FABP4.
- (6Z,9Z)-octadecadienoic acid -> pmet_HMR_0274 in the extracellular. (arm), encoded by FABP3 or SLC27A1 or CD36 or SLC27A3 or FABP1 or FABP5 or SLC27A4 or FABP4.
- 4.6296e-05 prot_P05413 [extracellular] + pmet_HMR_0274 [extracellular] -> (6Z,9Z)-octadecadienoic acid [cytosol]. (No1), encoded by FABP3.
- (6Z,9Z)-octadecadienoic acid [cytosol] + ATP [cytosol] + H2O [cytosol] -> (6Z,9Z)-octadecadienoic acid [extracellular] + ADP [cytosol] + Pi [cytosol]. HMR 0277, encoded by ABCA1.
- 4.6296e-05 prot_Q6PCB7 [extracellular] + pmet_HMR_0274 [extracellular] -> (6Z,9Z)-octadecadienoic acid [cytosol]. (No2), encoded by SLC27A1.
- 4.6296e-05 prot_P16671 [extracellular] + pmet_HMR_0274 [extracellular] -> (6Z,9Z)-octadecadienoic acid [cytosol]. (No3), encoded by CD36.
- 4.6296e-05 prot_Q5K4L6 [extracellular] + pmet_HMR_0274 [extracellular] -> (6Z,9Z)-octadecadienoic acid [cytosol]. (No4), encoded by SLC27A3.
- 4.6296e-05 prot_P07148 [extracellular] + pmet_HMR_0274 [extracellular] -> (6Z,9Z)-octadecadienoic acid [cytosol]. (No5), encoded by FABP1.
- 4.6296e-05 prot_Q01469 [extracellular] + pmet_HMR_0274 [extracellular] -> (6Z,9Z)-octadecadienoic acid [cytosol]. (No6), encoded by FABP5.
- 4.6296e-05 prot_Q6P1M0 [extracellular] + pmet_HMR_0274 [extracellular] -> (6Z,9Z)-octadecadienoic acid [cytosol]. (No7), encoded by SLC27A4.
- 4.6296e-05 prot_P15090 [extracellular] + pmet_HMR_0274 [extracellular] -> (6Z,9Z)-octadecadienoic acid [cytosol]. (No8), encoded by FABP4.
- (6Z,9Z,12Z,15Z,18Z)-TPA -> pmet_HMR_0420 in the extracellular. (arm), encoded by FABP3 or SLC27A1 or CD36 or SLC27A3 or FABP1 or FABP5 or SLC27A4 or FABP4.
- 4.6296e-05 prot_P05413 [extracellular] + pmet_HMR_0420 [extracellular] -> (6Z,9Z,12Z,15Z,18Z)-TPA [cytosol]. (No1), encoded by FABP3.
- (6Z,9Z,12Z,15Z,18Z)-TPA [cytosol] + ATP [cytosol] + H2O [cytosol] -> (6Z,9Z,12Z,15Z,18Z)-TPA [extracellular] + ADP [cytosol] + Pi [cytosol]. HMR 0423, encoded by ABCA1.
- 4.6296e-05 prot_Q6PCB7 [extracellular] + pmet_HMR_0420 [extracellular] -> (6Z,9Z,12Z,15Z,18Z)-TPA [cytosol]. (No2), encoded by SLC27A1.
- 4.6296e-05 prot_P16671 [extracellular] + pmet_HMR_0420 [extracellular] -> (6Z,9Z,12Z,15Z,18Z)-TPA [cytosol]. (No3), encoded by CD36.
- 4.6296e-05 prot_Q5K4L6 [extracellular] + pmet_HMR_0420 [extracellular] -> (6Z,9Z,12Z,15Z,18Z)-TPA [cytosol]. (No4), encoded by SLC27A3.
- 4.6296e-05 prot_P07148 [extracellular] + pmet_HMR_0420 [extracellular] -> (6Z,9Z,12Z,15Z,18Z)-TPA [cytosol]. (No5), encoded by FABP1.
- 4.6296e-05 prot_Q01469 [extracellular] + pmet_HMR_0420 [extracellular] -> (6Z,9Z,12Z,15Z,18Z)-TPA [cytosol]. (No6), encoded by FABP5.
- 4.6296e-05 prot_Q6P1M0 [extracellular] + pmet_HMR_0420 [extracellular] -> (6Z,9Z,12Z,15Z,18Z)-TPA [cytosol]. (No7), encoded by SLC27A4.
- 4.6296e-05 prot_P15090 [extracellular] + pmet_HMR_0420 [extracellular] -> (6Z,9Z,12Z,15Z,18Z)-TPA [cytosol]. (No8), encoded by FABP4.
- (6Z,9Z,12Z,15Z,18Z,21Z)-THA -> pmet_HMR_0372 in the extracellular. (arm), encoded by FABP3 or SLC27A1 or CD36 or SLC27A3 or FABP1 or FABP5 or SLC27A4 or FABP4.
- 4.6296e-05 prot_P05413 [extracellular] + pmet_HMR_0372 [extracellular] -> (6Z,9Z,12Z,15Z,18Z,21Z)-THA [cytosol]. (No1), encoded by FABP3.
- (6Z,9Z,12Z,15Z,18Z,21Z)-THA [cytosol] + ATP [cytosol] + H2O [cytosol] -> (6Z,9Z,12Z,15Z,18Z,21Z)-THA [extracellular] + ADP [cytosol] + Pi [cytosol]. HMR 0375, encoded by ABCA1.
- 4.6296e-05 prot_Q6PCB7 [extracellular] + pmet_HMR_0372 [extracellular] -> (6Z,9Z,12Z,15Z,18Z,21Z)-THA [cytosol]. (No2), encoded by SLC27A1.
- 4.6296e-05 prot_P16671 [extracellular] + pmet_HMR_0372 [extracellular] -> (6Z,9Z,12Z,15Z,18Z,21Z)-THA [cytosol]. (No3), encoded by CD36.
- 4.6296e-05 prot_Q5K4L6 [extracellular] + pmet_HMR_0372 [extracellular] -> (6Z,9Z,12Z,15Z,18Z,21Z)-THA [cytosol]. (No4), encoded by SLC27A3.
- 4.6296e-05 prot_P07148 [extracellular] + pmet_HMR_0372 [extracellular] -> (6Z,9Z,12Z,15Z,18Z,21Z)-THA [cytosol]. (No5), encoded by FABP1.
- 4.6296e-05 prot_Q01469 [extracellular] + pmet_HMR_0372 [extracellular] -> (6Z,9Z,12Z,15Z,18Z,21Z)-THA [cytosol]. (No6), encoded by FABP5.
- 4.6296e-05 prot_Q6P1M0 [extracellular] + pmet_HMR_0372 [extracellular] -> (6Z,9Z,12Z,15Z,18Z,21Z)-THA [cytosol]. (No7), encoded by SLC27A4.
- 4.6296e-05 prot_P15090 [extracellular] + pmet_HMR_0372 [extracellular] -> (6Z,9Z,12Z,15Z,18Z,21Z)-THA [cytosol]. (No8), encoded by FABP4.
- (7Z)-octadecenoic acid -> pmet_HMR_0270 in the extracellular. (arm), encoded by FABP3 or SLC27A1 or CD36 or SLC27A3 or FABP1 or FABP5 or SLC27A4 or FABP4.
- 4.6296e-05 prot_P05413 [extracellular] + pmet_HMR_0270 [extracellular] -> (7Z)-octadecenoic acid [cytosol]. (No1), encoded by FABP3.
- (7Z)-octadecenoic acid [cytosol] + ATP [cytosol] + H2O [cytosol] -> (7Z)-octadecenoic acid [extracellular] + ADP [cytosol] + Pi [cytosol]. HMR 0273, encoded by ABCA1.
- 4.6296e-05 prot_Q6PCB7 [extracellular] + pmet_HMR_0270 [extracellular] -> (7Z)-octadecenoic acid [cytosol]. (No2), encoded by SLC27A1.
- 4.6296e-05 prot_P16671 [extracellular] + pmet_HMR_0270 [extracellular] -> (7Z)-octadecenoic acid [cytosol]. (No3), encoded by CD36.
- 4.6296e-05 prot_Q5K4L6 [extracellular] + pmet_HMR_0270 [extracellular] -> (7Z)-octadecenoic acid [cytosol]. (No4), encoded by SLC27A3.
- 4.6296e-05 prot_P07148 [extracellular] + pmet_HMR_0270 [extracellular] -> (7Z)-octadecenoic acid [cytosol]. (No5), encoded by FABP1.
- 4.6296e-05 prot_Q01469 [extracellular] + pmet_HMR_0270 [extracellular] -> (7Z)-octadecenoic acid [cytosol]. (No6), encoded by FABP5.
- 4.6296e-05 prot_Q6P1M0 [extracellular] + pmet_HMR_0270 [extracellular] -> (7Z)-octadecenoic acid [cytosol]. (No7), encoded by SLC27A4.
- 4.6296e-05 prot_P15090 [extracellular] + pmet_HMR_0270 [extracellular] -> (7Z)-octadecenoic acid [cytosol]. (No8), encoded by FABP4.
- (7Z)-tetradecenoic acid -> pmet_HMR_0203 in the extracellular. (arm), encoded by FABP3 or SLC27A1 or CD36 or SLC27A3 or FABP1 or FABP5 or SLC27A4 or FABP4.
- 4.6296e-05 prot_P05413 [extracellular] + pmet_HMR_0203 [extracellular] -> (7Z)-tetradecenoic acid [cytosol]. (No1), encoded by FABP3.
- (7Z)-tetradecenoic acid [cytosol] + ATP [cytosol] + H2O [cytosol] -> (7Z)-tetradecenoic acid [extracellular] + ADP [cytosol] + Pi [cytosol]. HMR 0207, encoded by ABCA1.
- 4.6296e-05 prot_Q6PCB7 [extracellular] + pmet_HMR_0203 [extracellular] -> (7Z)-tetradecenoic acid [cytosol]. (No2), encoded by SLC27A1.
- 4.6296e-05 prot_P16671 [extracellular] + pmet_HMR_0203 [extracellular] -> (7Z)-tetradecenoic acid [cytosol]. (No3), encoded by CD36.
- 4.6296e-05 prot_Q5K4L6 [extracellular] + pmet_HMR_0203 [extracellular] -> (7Z)-tetradecenoic acid [cytosol]. (No4), encoded by SLC27A3.
- 4.6296e-05 prot_P07148 [extracellular] + pmet_HMR_0203 [extracellular] -> (7Z)-tetradecenoic acid [cytosol]. (No5), encoded by FABP1.
- 4.6296e-05 prot_Q01469 [extracellular] + pmet_HMR_0203 [extracellular] -> (7Z)-tetradecenoic acid [cytosol]. (No6), encoded by FABP5.
- 4.6296e-05 prot_Q6P1M0 [extracellular] + pmet_HMR_0203 [extracellular] -> (7Z)-tetradecenoic acid [cytosol]. (No7), encoded by SLC27A4.
- 4.6296e-05 prot_P15090 [extracellular] + pmet_HMR_0203 [extracellular] -> (7Z)-tetradecenoic acid [cytosol]. (No8), encoded by FABP4.
- (9E)-tetradecenoic acid -> pmet_HMR_0199 in the extracellular. (arm), encoded by FABP3 or SLC27A1 or CD36 or SLC27A3 or FABP1 or FABP5 or SLC27A4 or FABP4.
- 4.6296e-05 prot_P05413 [extracellular] + pmet_HMR_0199 [extracellular] -> (9E)-tetradecenoic acid [cytosol]. (No1), encoded by FABP3.
- (9E)-tetradecenoic acid [cytosol] + ATP [cytosol] + H2O [cytosol] -> (9E)-tetradecenoic acid [extracellular] + ADP [cytosol] + Pi [cytosol]. HMR_0202, encoded by ABCA1.
- 4.6296e-05 prot_Q6PCB7 [extracellular] + pmet_HMR_0199 [extracellular] -> (9E)-tetradecenoic acid [cytosol]. (No2), encoded by SLC27A1.
- 4.6296e-05 prot_P16671 [extracellular] + pmet_HMR_0199 [extracellular] -> (9E)-tetradecenoic acid [cytosol]. (No3), encoded by CD36.
- 4.6296e-05 prot_Q5K4L6 [extracellular] + pmet_HMR_0199 [extracellular] -> (9E)-tetradecenoic acid [cytosol]. (No4), encoded by SLC27A3.
- 4.6296e-05 prot_P07148 [extracellular] + pmet_HMR_0199 [extracellular] -> (9E)-tetradecenoic acid [cytosol]. (No5), encoded by FABP1.
- 4.6296e-05 prot_Q01469 [extracellular] + pmet_HMR_0199 [extracellular] -> (9E)-tetradecenoic acid [cytosol]. (No6), encoded by FABP5.
- 4.6296e-05 prot_Q6P1M0 [extracellular] + pmet_HMR_0199 [extracellular] -> (9E)-tetradecenoic acid [cytosol]. (No7), encoded by SLC27A4.
- 4.6296e-05 prot_P15090 [extracellular] + pmet_HMR_0199 [extracellular] -> (9E)-tetradecenoic acid [cytosol]. (No8), encoded by FABP4.
- (9Z,12Z,15Z,18Z)-TTA -> pmet_HMR_0416 in the extracellular. (arm), encoded by FABP3 or SLC27A1 or CD36 or SLC27A3 or FABP1 or FABP5 or SLC27A4 or FABP4.
- 4.6296e-05 prot_P05413 [extracellular] + pmet_HMR_0416 [extracellular] -> (9Z,12Z,15Z,18Z)-TTA [cytosol]. (No1), encoded by FABP3.
- (9Z,12Z,15Z,18Z)-TTA [cytosol] + ATP [cytosol] + H2O [cytosol] -> (9Z,12Z,15Z,18Z)-TTA [extracellular] + ADP [cytosol] + Pi [cytosol]. HMR 0419, encoded by ABCA1.
- 4.6296e-05 prot_Q6PCB7 [extracellular] + pmet_HMR_0416 [extracellular] -> (9Z,12Z,15Z,18Z)-TTA [cytosol]. (No2), encoded by SLC27A1.
- 4.6296e-05 prot_P16671 [extracellular] + pmet_HMR_0416 [extracellular] -> (9Z,12Z,15Z,18Z)-TTA [cytosol]. (No3), encoded by CD36.
- 4.6296e-05 prot_Q5K4L6 [extracellular] + pmet_HMR_0416 [extracellular] -> (9Z,12Z,15Z,18Z)-TTA [cytosol]. (No4), encoded by SLC27A3.
- 4.6296e-05 prot_P07148 [extracellular] + pmet_HMR_0416 [extracellular] -> (9Z,12Z,15Z,18Z)-TTA [cytosol]. (No5), encoded by FABP1.
- 4.6296e-05 prot_Q01469 [extracellular] + pmet_HMR_0416 [extracellular] -> (9Z,12Z,15Z,18Z)-TTA [cytosol]. (No6), encoded by FABP5.
- 4.6296e-05 prot_Q6P1M0 [extracellular] + pmet_HMR_0416 [extracellular] -> (9Z,12Z,15Z,18Z)-TTA [cytosol]. (No7), encoded by SLC27A4.
- 4.6296e-05 prot_P15090 [extracellular] + pmet_HMR_0416 [extracellular] -> (9Z,12Z,15Z,18Z)-TTA [cytosol]. (No8), encoded by FABP4.
- (9Z,12Z,15Z,18Z,21Z)-TPA -> pmet_HMR_0368 in the extracellular. (arm), encoded by FABP3 or SLC27A1 or CD36 or SLC27A3 or FABP1 or FABP5 or SLC27A4 or FABP4.
- 4.6296e-05 prot_P05413 [extracellular] + pmet_HMR_0368 [extracellular] -> (9Z,12Z,15Z,18Z,21Z)-TPA [cytosol]. (No1), encoded by FABP3.
- (9Z,12Z,15Z,18Z,21Z)-TPA [cytosol] + ATP [cytosol] + H2O [cytosol] -> (9Z,12Z,15Z,18Z,21Z)-TPA [extracellular] + ADP [cytosol] + Pi [cytosol]. HMR 0371, encoded by ABCA1.
- 4.6296e-05 prot_Q6PCB7 [extracellular] + pmet_HMR_0368 [extracellular] -> (9Z,12Z,15Z,18Z,21Z)-TPA [cytosol]. (No2), encoded by SLC27A1.
- 4.6296e-05 prot_P16671 [extracellular] + pmet_HMR_0368 [extracellular] -> (9Z,12Z,15Z,18Z,21Z)-TPA [cytosol]. (No3), encoded by CD36.
- 4.6296e-05 prot_Q5K4L6 [extracellular] + pmet_HMR_0368 [extracellular] -> (9Z,12Z,15Z,18Z,21Z)-TPA [cytosol]. (No4), encoded by SLC27A3.
- 4.6296e-05 prot_P07148 [extracellular] + pmet_HMR_0368 [extracellular] -> (9Z,12Z,15Z,18Z,21Z)-TPA [cytosol]. (No5), encoded by FABP1.
- 4.6296e-05 prot_Q01469 [extracellular] + pmet_HMR_0368 [extracellular] -> (9Z,12Z,15Z,18Z,21Z)-TPA [cytosol]. (No6), encoded by FABP5.
- 4.6296e-05 prot_Q6P1M0 [extracellular] + pmet_HMR_0368 [extracellular] -> (9Z,12Z,15Z,18Z,21Z)-TPA [cytosol]. (No7), encoded by SLC27A4.
- 4.6296e-05 prot_P15090 [extracellular] + pmet_HMR_0368 [extracellular] -> (9Z,12Z,15Z,18Z,21Z)-TPA [cytosol]. (No8), encoded by FABP4.
- 10,13,16,19-docosatetraenoic acid -> pmet_HMR_0388 in the extracellular. (arm), encoded by FABP3 or SLC27A1 or CD36 or SLC27A3 or FABP1 or FABP5 or SLC27A4 or FABP4.
- 4.6296e-05 prot_P05413 [extracellular] + pmet_HMR_0388 [extracellular] -> 10,13,16,19-docosatetraenoic acid [cytosol]. (No1), encoded by FABP3.
- 10,13,16,19-docosatetraenoic acid [cytosol] + ATP [cytosol] + H2O [cytosol] -> 10,13,16,19-docosatetraenoic acid [extracellular] + ADP [cytosol] + Pi [cytosol]. HMR 0391, encoded by ABCA1.
- 4.6296e-05 prot_Q6PCB7 [extracellular] + pmet_HMR_0388 [extracellular] -> 10,13,16,19-docosatetraenoic acid [cytosol]. (No2), encoded by SLC27A1.
- 4.6296e-05 prot_P16671 [extracellular] + pmet_HMR_0388 [extracellular] -> 10,13,16,19-docosatetraenoic acid [cytosol]. (No3), encoded by CD36.
- 4.6296e-05 prot_Q5K4L6 [extracellular] + pmet_HMR_0388 [extracellular] -> 10,13,16,19-docosatetraenoic acid [cytosol]. (No4), encoded by SLC27A3.
- 4.6296e-05 prot_P07148 [extracellular] + pmet_HMR_0388 [extracellular] -> 10,13,16,19-docosatetraenoic acid [cytosol]. (No5), encoded by FABP1.
- 4.6296e-05 prot_Q01469 [extracellular] + pmet_HMR_0388 [extracellular] -> 10,13,16,19-docosatetraenoic acid [cytosol]. (No6), encoded by FABP5.
- 4.6296e-05 prot_Q6P1M0 [extracellular] + pmet_HMR_0388 [extracellular] -> 10,13,16,19-docosatetraenoic acid [cytosol]. (No7), encoded by SLC27A4.
- 4.6296e-05 prot_P15090 [extracellular] + pmet_HMR_0388 [extracellular] -> 10,13,16,19-docosatetraenoic acid [cytosol]. (No8), encoded by FABP4.
- 10,13,16-docosatriynoic acid -> pmet_HMR_0436 in the extracellular. (arm), encoded by FABP3 or SLC27A1 or CD36 or SLC27A3 or FABP1 or FABP5 or SLC27A4 or FABP4.
- 4.6296e-05 prot_P05413 [extracellular] + pmet_HMR_0436 [extracellular] -> 10,13,16-docosatriynoic acid [cytosol]. (No1), encoded by FABP3.
- 10,13,16-docosatriynoic acid [cytosol] + ATP [cytosol] + H2O [cytosol] -> 10,13,16-docosatriynoic acid [extracellular] + ADP [cytosol] + Pi [cytosol]. HMR 0439, encoded by ABCA1.
- 4.6296e-05 prot_Q6PCB7 [extracellular] + pmet_HMR_0436 [extracellular] -> 10,13,16-docosatriynoic acid [cytosol]. (No2), encoded by SLC27A1.
- 4.6296e-05 prot_P16671 [extracellular] + pmet_HMR_0436 [extracellular] -> 10,13,16-docosatriynoic acid [cytosol]. (No3), encoded by CD36.
- 4.6296e-05 prot_Q5K4L6 [extracellular] + pmet_HMR_0436 [extracellular] -> 10,13,16-docosatriynoic acid [cytosol]. (No4), encoded by SLC27A3.
- 4.6296e-05 prot_P07148 [extracellular] + pmet_HMR_0436 [extracellular] -> 10,13,16-docosatriynoic acid [cytosol]. (No5), encoded by FABP1.
- 4.6296e-05 prot_Q01469 [extracellular] + pmet_HMR_0436 [extracellular] -> 10,13,16-docosatriynoic acid [cytosol]. (No6), encoded by FABP5.
- 4.6296e-05 prot_Q6P1M0 [extracellular] + pmet_HMR_0436 [extracellular] -> 10,13,16-docosatriynoic acid [cytosol]. (No7), encoded by SLC27A4.
- 4.6296e-05 prot_P15090 [extracellular] + pmet_HMR_0436 [extracellular] -> 10,13,16-docosatriynoic acid [cytosol]. (No8), encoded by FABP4.
- 12,15,18,21-tetracosatetraenoic acid -> pmet_HMR_0392 in the extracellular. (arm), encoded by FABP3 or SLC27A1 or CD36 or SLC27A3 or FABP1 or FABP5 or SLC27A4 or FABP4.
- 4.6296e-05 prot_P05413 [extracellular] + pmet_HMR_0392 [extracellular] -> 12,15,18,21-tetracosatetraenoic acid [cytosol]. (No1), encoded by FABP3.
- 12,15,18,21-tetracosatetraenoic acid [cytosol] + ATP [cytosol] + H2O [cytosol] -> 12,15,18,21-tetracosatetraenoic acid [extracellular] + ADP [cytosol] + Pi [cytosol]. HMR 0395, encoded by ABCA1.
- 4.6296e-05 prot_Q6PCB7 [extracellular] + pmet_HMR_0392 [extracellular] -> 12,15,18,21-tetracosatetraenoic acid [cytosol]. (No2), encoded by SLC27A1.
- 4.6296e-05 prot_P16671 [extracellular] + pmet_HMR_0392 [extracellular] -> 12,15,18,21-tetracosatetraenoic acid [cytosol]. (No3), encoded by CD36.
- 4.6296e-05 prot_Q5K4L6 [extracellular] + pmet_HMR_0392 [extracellular] -> 12,15,18,21-tetracosatetraenoic acid [cytosol]. (No4), encoded by SLC27A3.
- 4.6296e-05 prot_P07148 [extracellular] + pmet_HMR_0392 [extracellular] -> 12,15,18,21-tetracosatetraenoic acid [cytosol]. (No5), encoded by FABP1.
- 4.6296e-05 prot_Q01469 [extracellular] + pmet_HMR_0392 [extracellular] -> 12,15,18,21-tetracosatetraenoic acid [cytosol]. (No6), encoded by FABP5.
- 4.6296e-05 prot_Q6P1M0 [extracellular] + pmet_HMR_0392 [extracellular] -> 12,15,18,21-tetracosatetraenoic acid [cytosol]. (No7), encoded by SLC27A4.
- 4.6296e-05 prot_P15090 [extracellular] + pmet_HMR_0392 [extracellular] -> 12,15,18,21-tetracosatetraenoic acid [cytosol]. (No8), encoded by FABP4.
- 13,16,19-docosatrienoic acid -> pmet_HMR_0384 in the extracellular. (arm), encoded by FABP3 or SLC27A1 or CD36 or SLC27A3 or FABP1 or FABP5 or SLC27A4 or FABP4.
- 4.6296e-05 prot_P05413 [extracellular] + pmet_HMR_0384 [extracellular] -> 13,16,19-docosatrienoic acid [cytosol]. (No1), encoded by FABP3.
- 13,16,19-docosatrienoic acid [cytosol] + ATP [cytosol] + H2O [cytosol] -> 13,16,19-docosatrienoic acid [extracellular] + ADP [cytosol] + Pi [cytosol]. HMR 0387, encoded by ABCA1.
- 4.6296e-05 prot_Q6PCB7 [extracellular] + pmet_HMR_0384 [extracellular] -> 13,16,19-docosatrienoic acid [cytosol]. (No2), encoded by SLC27A1.
- 4.6296e-05 prot_P16671 [extracellular] + pmet_HMR_0384 [extracellular] -> 13,16,19-docosatrienoic acid [cytosol]. (No3), encoded by CD36.
- 4.6296e-05 prot_Q5K4L6 [extracellular] + pmet_HMR_0384 [extracellular] -> 13,16,19-docosatrienoic acid [cytosol]. (No4), encoded by SLC27A3.
- 4.6296e-05 prot_P07148 [extracellular] + pmet_HMR_0384 [extracellular] -> 13,16,19-docosatrienoic acid [cytosol]. (No5), encoded by FABP1.
- 4.6296e-05 prot_Q01469 [extracellular] + pmet_HMR_0384 [extracellular] -> 13,16,19-docosatrienoic acid [cytosol]. (No6), encoded by FABP5.
- 4.6296e-05 prot_Q6P1M0 [extracellular] + pmet_HMR_0384 [extracellular] -> 13,16,19-docosatrienoic acid [cytosol]. (No7), encoded by SLC27A4.
- 4.6296e-05 prot_P15090 [extracellular] + pmet_HMR_0384 [extracellular] -> 13,16,19-docosatrienoic acid [cytosol]. (No8), encoded by FABP4.
- 7-palmitoleic acid -> pmet_HMR_0232 in the extracellular. (arm), encoded by FABP3 or SLC27A1 or CD36 or SLC27A3 or FABP1 or FABP5 or SLC27A4 or FABP4.
- 4.6296e-05 prot_P05413 [extracellular] + pmet_HMR_0232 [extracellular] -> 7-palmitoleic acid [cytosol]. (No1), encoded by FABP3.
- 7-palmitoleic acid [cytosol] + ATP [cytosol] + H2O [cytosol] -> 7-palmitoleic acid [extracellular] + ADP [cytosol] + Pi [cytosol]. HMR 0235, encoded by ABCA1.
- 4.6296e-05 prot_Q6PCB7 [extracellular] + pmet_HMR_0232 [extracellular] -> 7-palmitoleic acid [cytosol]. (No2), encoded by SLC27A1.
- 4.6296e-05 prot_P16671 [extracellular] + pmet_HMR_0232 [extracellular] -> 7-palmitoleic acid [cytosol]. (No3), encoded by CD36.
- 4.6296e-05 prot_Q5K4L6 [extracellular] + pmet_HMR_0232 [extracellular] -> 7-palmitoleic acid [cytosol]. (No4), encoded by SLC27A3.
- 4.6296e-05 prot_P07148 [extracellular] + pmet_HMR_0232 [extracellular] -> 7-palmitoleic acid [cytosol]. (No5), encoded by FABP1.
- 4.6296e-05 prot_Q01469 [extracellular] + pmet_HMR_0232 [extracellular] -> 7-palmitoleic acid [cytosol]. (No6), encoded by FABP5.
- 4.6296e-05 prot_Q6P1M0 [extracellular] + pmet_HMR_0232 [extracellular] -> 7-palmitoleic acid [cytosol]. (No7), encoded by SLC27A4.
- 4.6296e-05 prot_P15090 [extracellular] + pmet_HMR_0232 [extracellular] -> 7-palmitoleic acid [cytosol]. (No8), encoded by FABP4.
- 8,11-eicosadienoic acid -> pmet_HMR_0300 in the extracellular. (arm), encoded by FABP3 or SLC27A1 or CD36 or SLC27A3 or FABP1 or FABP5 or SLC27A4 or FABP4.
- 4.6296e-05 prot_P05413 [extracellular] + pmet_HMR_0300 [extracellular] -> 8,11-eicosadienoic acid [cytosol]. (No1), encoded by FABP3.
- 8,11-eicosadienoic acid [cytosol] + ATP [cytosol] + H2O [cytosol] -> 8,11-eicosadienoic acid [extracellular] + ADP [cytosol] + Pi [cytosol]. HMR 0303, encoded by ABCA1.
- 4.6296e-05 prot_Q6PCB7 [extracellular] + pmet_HMR_0300 [extracellular] -> 8,11-eicosadienoic acid [cytosol]. (No2), encoded by SLC27A1.
- 4.6296e-05 prot_P16671 [extracellular] + pmet_HMR_0300 [extracellular] -> 8,11-eicosadienoic acid [cytosol]. (No3), encoded by CD36.
- 4.6296e-05 prot_Q5K4L6 [extracellular] + pmet_HMR_0300 [extracellular] -> 8,11-eicosadienoic acid [cytosol]. (No4), encoded by SLC27A3.
- 4.6296e-05 prot_P07148 [extracellular] + pmet_HMR_0300 [extracellular] -> 8,11-eicosadienoic acid [cytosol]. (No5), encoded by FABP1.
- 4.6296e-05 prot_Q01469 [extracellular] + pmet_HMR_0300 [extracellular] -> 8,11-eicosadienoic acid [cytosol]. (No6), encoded by FABP5.
- 4.6296e-05 prot_Q6P1M0 [extracellular] + pmet_HMR_0300 [extracellular] -> 8,11-eicosadienoic acid [cytosol]. (No7), encoded by SLC27A4.
- 4.6296e-05 prot_P15090 [extracellular] + pmet_HMR_0300 [extracellular] -> 8,11-eicosadienoic acid [cytosol]. (No8), encoded by FABP4.
- 9-eicosenoic acid -> pmet_HMR_0296 in the extracellular. (arm), encoded by FABP3 or SLC27A1 or CD36 or SLC27A3 or FABP1 or FABP5 or SLC27A4 or FABP4.
- 4.6296e-05 prot_P05413 [extracellular] + pmet_HMR_0296 [extracellular] -> 9-eicosenoic acid [cytosol]. (No1), encoded by FABP3.
- 9-eicosenoic acid [cytosol] + ATP [cytosol] + H2O [cytosol] -> 9-eicosenoic acid [extracellular] + ADP [cytosol] + Pi [cytosol]. HMR 0299, encoded by ABCA1.
- 4.6296e-05 prot_Q6PCB7 [extracellular] + pmet_HMR_0296 [extracellular] -> 9-eicosenoic acid [cytosol]. (No2), encoded by SLC27A1.
- 4.6296e-05 prot_P16671 [extracellular] + pmet_HMR_0296 [extracellular] -> 9-eicosenoic acid [cytosol]. (No3), encoded by CD36.
- 4.6296e-05 prot_Q5K4L6 [extracellular] + pmet_HMR_0296 [extracellular] -> 9-eicosenoic acid [cytosol]. (No4), encoded by SLC27A3.
- 4.6296e-05 prot_P07148 [extracellular] + pmet_HMR_0296 [extracellular] -> 9-eicosenoic acid [cytosol]. (No5), encoded by FABP1.
- 4.6296e-05 prot_Q01469 [extracellular] + pmet_HMR_0296 [extracellular] -> 9-eicosenoic acid [cytosol]. (No6), encoded by FABP5.
- 4.6296e-05 prot_Q6P1M0 [extracellular] + pmet_HMR_0296 [extracellular] -> 9-eicosenoic acid [cytosol]. (No7), encoded by SLC27A4.
- 4.6296e-05 prot_P15090 [extracellular] + pmet_HMR_0296 [extracellular] -> 9-eicosenoic acid [cytosol]. (No8), encoded by FABP4.
- 9-heptadecylenic acid -> pmet_HMR_0244 in the extracellular. (arm), encoded by FABP3 or SLC27A1 or CD36 or SLC27A3 or FABP1 or FABP5 or SLC27A4 or FABP4.
- 4.6296e-05 prot_P05413 [extracellular] + pmet_HMR_0244 [extracellular] -> 9-heptadecylenic acid [cytosol]. (No1), encoded by FABP3.
- 9-heptadecylenic acid [cytosol] + ATP [cytosol] + H2O [cytosol] -> 9-heptadecylenic acid [extracellular] + ADP [cytosol] + Pi [cytosol]. HMR 0247, encoded by ABCA1.
- 4.6296e-05 prot_Q6PCB7 [extracellular] + pmet_HMR_0244 [extracellular] -> 9-heptadecylenic acid [cytosol]. (No2), encoded by SLC27A1.
- 4.6296e-05 prot_P16671 [extracellular] + pmet_HMR_0244 [extracellular] -> 9-heptadecylenic acid [cytosol]. (No3), encoded by CD36.
- 4.6296e-05 prot_Q5K4L6 [extracellular] + pmet_HMR_0244 [extracellular] -> 9-heptadecylenic acid [cytosol]. (No4), encoded by SLC27A3.
- 4.6296e-05 prot_P07148 [extracellular] + pmet_HMR_0244 [extracellular] -> 9-heptadecylenic acid [cytosol]. (No5), encoded by FABP1.
- 4.6296e-05 prot_Q01469 [extracellular] + pmet_HMR_0244 [extracellular] -> 9-heptadecylenic acid [cytosol]. (No6), encoded by FABP5.